16bestgem Ectocarpus sp6 SP: phosphatidylcholine biosynthesis V
Organism: Ectocarpus
3 reactions and 6 genes.

1. LMTase (2.1.1.17-RXN)
   S-adenosyl-L-methionine + a phosphatidylethanolamine -> a phosphatidyl-N-methylethanolamine + S-adenosyl-L-homocysteine + H+  (cytosol)
   Genes: (Ecto_sp6_S_contig21_6572_1) or (Ecto_sp6_S_contig72_16359_1 and Ecto_sp6_S_contig72_16360_1)

2. PLMT (2.1.1.71-RXN)
   S-adenosyl-L-methionine + a phosphatidyl-N-methylethanolamine -> a phosphatidyl-N-dimethylethanolamine + H+ + S-adenosyl-L-homocysteine  (cytosol)
   Genes: Ecto_sp6_S_contig40_11670_1 and Ecto_sp6_S_contig44_12323_1 and Ecto_sp6_S_contig214_6704_1

3. phosphatidyl-N-dimethylethanolamine N-methyltransferase (RXN4FS-2)
   S-adenosyl-L-methionine + a phosphatidyl-N-dimethylethanolamine -> a phosphatidylcholine + S-adenosyl-L-homocysteine + H+  (cytosol)
   Genes: Ecto_sp6_S_contig40_11670_1 and Ecto_sp6_S_contig44_12323_1 and Ecto_sp6_S_contig214_6704_1

Genes: Ecto_sp6_S_contig21_6572_1, Ecto_sp6_S_contig72_16359_1, Ecto_sp6_S_contig72_16360_1, Ecto_sp6_S_contig40_11670_1, Ecto_sp6_S_contig44_12323_1, Ecto_sp6_S_contig214_6704_1